# Valine, leucine and isoleucine biosynthesis - Sphingopyxis sp. FD7
KEGG pathway spfd00290
Organism: Sphingopyxis sp. FD7 (Prokaryotes > Bacteria > Alphaproteobacteria > Sphingopyxis)
Derived from the reference map by orthology, which does not show that the pathway is active here.
Only part of this genome's gene assignments is listed here.
Class: Metabolism > Amino acid metabolism

[Valine/isoleucine biosynthesis, pyruvate => valine / 2-oxobutanoate => isoleucine (module M00019, complete in this genome)]
Step 1: Pyruvate => (S)-2-Acetolactate. (S)-2-Acetolactate + CO2 <=> 2 Pyruvate (R00226, EC 2.2.1.6). Catalysed by acetolactate synthase I/II/III large subunit: SPYCA_1688; acetolactate synthase I/III small subunit: ilvH (SPYCA_1689).
Step 2: (S)-2-Acetolactate <=> 3-Hydroxy-3-methyl-2-oxobutanoic acid (R05071, EC 1.1.1.86). Catalysed by ketol-acid reductoisomerase: SPYCA_1690.
Step 3: 3-Hydroxy-3-methyl-2-oxobutanoic acid <=> (R)-2,3-Dihydroxy-3-methylbutanoate. (R)-2,3-Dihydroxy-3-methylbutanoate + NADP+ <=> 3-Hydroxy-3-methyl-2-oxobutanoic acid + NADPH + H+ (R04440, EC 1.1.1.86). Catalysed by ketol-acid reductoisomerase: SPYCA_1690.
  Alternative to steps 2-3: (S)-2-Acetolactate => (R)-2,3-Dihydroxy-3-methylbutanoate. (R)-2,3-Dihydroxy-3-methylbutanoate + NADP+ <=> (S)-2-Acetolactate + NADPH + H+ (R04439, EC 1.1.1.86). Catalysed by ketol-acid reductoisomerase: SPYCA_1690.
Step 4: (R)-2,3-Dihydroxy-3-methylbutanoate => 3-Methyl-2-oxobutanoic acid. (R)-2,3-Dihydroxy-3-methylbutanoate <=> 3-Methyl-2-oxobutanoic acid + H2O (R04441, EC 4.2.1.9). Catalysed by dihydroxy-acid dehydratase: ilvD (SPYCA_1088).
Step 5: 3-Methyl-2-oxobutanoic acid => L-Valine. L-Valine + 2-Oxoglutarate <=> 3-Methyl-2-oxobutanoic acid + L-Glutamate (R01214, EC 2.6.1.42). Catalysed by branched-chain amino acid aminotransferase: ilvE2 (SPYCA_0201).
Step 6: New starting compound: 2-Oxobutanoate => (S)-2-Aceto-2-hydroxybutanoate. Pyruvate + 2-Oxobutanoate <=> (S)-2-Aceto-2-hydroxybutanoate + CO2 (R08648, EC 2.2.1.6). Catalysed by acetolactate synthase I/II/III large subunit: SPYCA_1688; acetolactate synthase I/III small subunit: ilvH.
Step 7: (S)-2-Aceto-2-hydroxybutanoate <=> (R)-3-Hydroxy-3-methyl-2-oxopentanoate (R05069, EC 1.1.1.86). Catalysed by ketol-acid reductoisomerase: SPYCA_1690.
Step 8: (R)-3-Hydroxy-3-methyl-2-oxopentanoate <=> (R)-2,3-Dihydroxy-3-methylpentanoate. (R)-2,3-Dihydroxy-3-methylpentanoate + NADP+ <=> (R)-3-Hydroxy-3-methyl-2-oxopentanoate + NADPH + H+ (R05068, EC 1.1.1.86). Catalysed by ketol-acid reductoisomerase: SPYCA_1690.
Step 9: (R)-2,3-Dihydroxy-3-methylpentanoate => (S)-3-Methyl-2-oxopentanoic acid. (R)-2,3-Dihydroxy-3-methylpentanoate <=> (S)-3-Methyl-2-oxopentanoic acid + H2O (R05070, EC 4.2.1.9). Catalysed by dihydroxy-acid dehydratase: ilvD.
Step 10: (S)-3-Methyl-2-oxopentanoic acid => L-Isoleucine. L-Isoleucine + 2-Oxoglutarate <=> (S)-3-Methyl-2-oxopentanoic acid + L-Glutamate (R02199, EC 2.6.1.42). Catalysed by branched-chain amino acid aminotransferase: ilvE2.

[Leucine biosynthesis, 2-oxoisovalerate => 2-oxoisocaproate (module M00432, complete in this genome)]
Step 1: 3-Methyl-2-oxobutanoic acid + Acetyl-CoA => alpha-Isopropylmalate. alpha-Isopropylmalate + CoA <=> Acetyl-CoA + 3-Methyl-2-oxobutanoic acid + H2O (R01213, EC 2.3.3.13). Catalysed by 2-isopropylmalate synthase: SPYCA_0832.
Step 2: alpha-Isopropylmalate <=> (2R,3S)-3-Isopropylmalate. alpha-Isopropylmalate <=> 2-Isopropylmaleate + H2O (R03968, EC 4.2.1.33). Catalysed by 3-isopropylmalate/(R)-2-methylmalate dehydratase large subunit: leuC (SPYCA_0672), SPYCA_2832; 3-isopropylmalate/(R)-2-methylmalate dehydratase small subunit: leuD (SPYCA_0673), leuD (SPYCA_2834). Then: (2R,3S)-3-Isopropylmalate <=> 2-Isopropylmaleate + H2O (R04001, EC 4.2.1.33). Catalysed by 3-isopropylmalate/(R)-2-methylmalate dehydratase large subunit: leuC, SPYCA_2832; 3-isopropylmalate/(R)-2-methylmalate dehydratase small subunit: leuD.
Step 3: (2R,3S)-3-Isopropylmalate => 4-Methyl-2-oxopentanoate. (2R,3S)-3-Isopropylmalate + NAD+ <=> (2S)-2-Isopropyl-3-oxosuccinate + NADH + H+ (R04426, EC 1.1.1.85). Catalysed by 3-isopropylmalate dehydrogenase: leuB (SPYCA_1573). Then: 4-Methyl-2-oxopentanoate + CO2 <=> (2S)-2-Isopropyl-3-oxosuccinate (R01652). Non-enzymatic.

[Isoleucine biosynthesis, pyruvate => 2-oxobutanoate (module M00535, partly present)]
Step 1: Pyruvate => (R)-2-Methylmalate. Reaction R07399.
Step 2: (R)-2-Methylmalate => 2-Methylmaleate. (R)-2-Methylmalate <=> 2-Methylmaleate + H2O (R03896, EC 4.2.1.35). Catalysed by 3-isopropylmalate/(R)-2-methylmalate dehydratase large subunit: leuC, SPYCA_2832; 3-isopropylmalate/(R)-2-methylmalate dehydratase small subunit: leuD.
Step 3: 2-Methylmaleate => D-erythro-3-Methylmalate. 2-Methylmaleate + H2O <=> D-erythro-3-Methylmalate (R03898, EC 4.2.1.35). Catalysed by 3-isopropylmalate/(R)-2-methylmalate dehydratase large subunit: leuC, SPYCA_2832; 3-isopropylmalate/(R)-2-methylmalate dehydratase small subunit: leuD.
Step 4: D-erythro-3-Methylmalate => 2-Oxobutanoate. 2-Oxobutanoate + CO2 + NADH + H+ <=> D-erythro-3-Methylmalate + NAD+ (R00994, EC 1.1.1.85). Catalysed by 3-isopropylmalate dehydrogenase: leuB.

[Further reactions]
  L-Leucine <=> 4-Methyl-2-oxopentanoate. L-Leucine + 2-Oxoglutarate <=> 4-Methyl-2-oxopentanoate + L-Glutamate (R01090, EC 2.6.1.42). Catalysed by branched-chain amino acid aminotransferase: ilvE2.

[Modules complete in this genome]
  Valine/isoleucine biosynthesis, pyruvate => valine / 2-oxobutanoate => isoleucine (M00019)
  Isoleucine biosynthesis, threonine => 2-oxobutanoate => isoleucine (M00570)
  Leucine biosynthesis, 2-oxoisovalerate => 2-oxoisocaproate (M00432)
